# Protein export - Achromobacter sp. AONIH1
KEGG pathway achr03060
Organism: Achromobacter sp. AONIH1 (Prokaryotes > Bacteria > Betaproteobacteria > Achromobacter)
Genes are placed on KEGG's reference pathway by orthology. The organism may not use every step.
Class: Genetic Information Processing > Folding, sorting and degradation

[Genes]
C2U31_04310: preprotein translocase subunit SecY [K03076]
C2U31_04570: preprotein translocase subunit SecE [K03073]
C2U31_11795: preprotein translocase subunit SecG [K03075]
secD (C2U31_28575): protein translocase subunit SecD [K03072]
C2U31_28580: protein translocase subunit SecF [K03074]
C2U31_28570: preprotein translocase subunit YajC [K03210]
C2U31_04905: membrane protein insertase YidC [K03217]
C2U31_08810: preprotein translocase subunit SecA [K03070; EC 7.4.2.8]
C2U31_09485: preprotein translocase subunit SecA [K03070; EC 7.4.2.8]
C2U31_02700: protein-export chaperone SecB [K03071]
C2U31_01315: signal recognition particle protein [K03106; EC 3.6.5.4]
ffs (C2U31_27805): signal recognition particle sRNA small type [K01983]
C2U31_00045: signal recognition particle-docking protein FtsY [K03110]
C2U31_05865: twin-arginine translocase subunit TatA [K03116]
C2U31_05860: twin-arginine translocase subunit TatB [K03117]
tatC (C2U31_05855): twin-arginine translocase subunit TatC [K03118]
lepB (C2U31_13080): signal peptidase I [K03100; EC 3.4.21.89]
C2U31_24140: signal peptidase II [K03101; EC 3.4.23.36]
